Chlorocyclohexane and chlorobenzene degradation in Campylobacter rectus
Subsystem of 203.100 (emmamglass/ProbioticsAndWomensHealth), a genome-scale metabolic model of Campylobacter rectus. It holds 5 reactions and 3 genes.
The model file names no subsystems; reactions are grouped by the subsystem or pathway that their identifiers have in BiGG, VMH, KEGG or MetaCyc, so a group may be only a fragment of its pathway.
Identifiers like xba:C7S18_18470 are KEGG genes, often of other species, which seem to stand in for this genome's matching genes.

- trans-4-Carboxymethylenebut-2-en-4-olide + H2O ⇌ Maleylacetate + H+ in the cytosol. 4-carboxymethylenebut-2-en-4-olide lactonohydrolase (EC 3.1.1.45), encoded by xba:C7S18_18470 or llu:AKJ09_01258 or crx:CRECT_1630.
- 4-Carboxymethylenebut-2-en-4-olide + H2O ⇌ H+ + Maleylacetate in the cytosol. 4-Carboxymethylenebut-2-en-4-olide lactonohydrolase (EC 3.1.1.45), encoded by xba:C7S18_18470 or llu:AKJ09_01258 or crx:CRECT_1630.
- 2,5-Dichloro-carboxymethylenebut-2-en-4-olide + H2O → 2,5-Dichloro-4-oxohex-2-enedioate + H+ in the cytosol. 4-carboxymethylenebut-2-en-4-olide lactonohydrolase (EC 3.1.1.45), encoded by xba:C7S18_18470 or llu:AKJ09_01258 or crx:CRECT_1630.
- 2,3,5-Trichlorodienelactone + H2O → 2,3,5-Trichloromaleylacetate + H+ in the cytosol. 2,3,5-trichlorodienelactone lactonohydrolase (EC 3.1.1.45), encoded by xba:C7S18_18470 or llu:AKJ09_01258 or crx:CRECT_1630.
- Protoanemonin + H2O ⇌ cis-Acetylacrylate + H+ in the cytosol. Protoanemonin lactonohydrolase (EC 3.1.1.45), encoded by xba:C7S18_18470 or llu:AKJ09_01258 or crx:CRECT_1630.